Sulfur metabolism - Streptomyces sp. Sge12
KEGG pathway stsg00920
Organism: Streptomyces sp. Sge12 (Prokaryotes > Bacteria > Actinomycetota > Streptomyces)
Genes are placed on KEGG's reference pathway by orthology. The organism may not use every step.
Only part of this genome's gene assignments is listed here.
Class: Metabolism > Energy metabolism

[Reactions]
Thiosulfate => Sulfite. Thiosulfate + Cyanide ion <=> Sulfite + Thiocyanate (R01931, EC 2.8.1.1). Catalysed by thiosulfate/3-mercaptopyruvate sulfurtransferase: B6R96_12085.
